AGORA 1.03 Erysipelotrichaceae bacterium 5_2_54FAA: Terpenoid backbone biosynthesis
Organism: Erysipelotrichaceae bacterium 5_2_54FAA
13 reactions and 9 genes.

reaction | equation | compartment | EC | gene rule | PMID
DXPS: 1-deoxy-D-xylulose 5-phosphate synthase | Glyceraldehyde 3-phosphate + H+ + pyruvate => CO2 + 1-deoxy-D-xylulose 5-phosphate | cytosol | 2.2.1.7 | 552396.3.peg.902 | -
DXPRIr: 1-deoxy-D-xylulose reductoisomerase, reversible | 1-deoxy-D-xylulose 5-phosphate + H+ + NADPH <=> 2-C-methyl-D-erythritol 4-phosphate + NADP+ | cytosol | - | 552396.3.peg.815 | -
MEPCT: 2-C-methyl-D-erythritol 4-phosphate cytidylyltransferase | 2-C-methyl-D-erythritol 4-phosphate + CTP + H+ => 4-(cytidine 5-diphospho)-2-C-methyl-D-erythritol + Diphosphate | cytosol | 2.7.7.60 | 552396.3.peg.549 or 552396.3.peg.660 | -
CDPMEK: 4-(cytidine 5-diphospho)-2-C-methyl-D-erythritol kinase | 4-(cytidine 5-diphospho)-2-C-methyl-D-erythritol + ATP => 2-phospho-4-(cytidine 5-diphospho)-2-C-methyl-D-erythritol + ADP + H+ | cytosol | 2.7.1.148 | 552396.3.peg.131 | -
MECDPS: 2-C-methyl-D-erythritol 2,4-cyclodiphosphate synthase | 2-phospho-4-(cytidine 5-diphospho)-2-C-methyl-D-erythritol => 2-C-methyl-D-erythritol 2,4-cyclodiphosphate + CMP | cytosol | 4.6.1.12 | 552396.3.peg.103 | -
MECDPDH2: 2C-methyl-D-erythritol 2,4 cyclodiphosphate dehydratase | 2-C-methyl-D-erythritol 2,4-cyclodiphosphate + NADH => 1-hydroxy-2-methyl-2-(E)-butenyl 4-diphosphate + H2O + NAD+ | cytosol | - | 552396.3.peg.948 | -
DMPPS: 1-hydroxy-2-methyl-2-(E)-butenyl 4-diphosphate reductase (dmpp) | 1-hydroxy-2-methyl-2-(E)-butenyl 4-diphosphate + H+ + NADH => Dimethylallyl diphosphate + H2O + NAD+ | cytosol | 1.17.1.2 | 552396.3.peg.951 | -
DMPPS2r: 4-hydroxy-3-methylbut-2-enyl diphosphate reductase (NADP), reversible | 1-hydroxy-2-methyl-2-(E)-butenyl 4-diphosphate + H+ + NADPH <=> Dimethylallyl diphosphate + H2O + NADP+ | cytosol | - | 552396.3.peg.951 | -
IPDPS: 1-hydroxy-2-methyl-2-(E)-butenyl 4-diphosphate reductase (ipdp) | 1-hydroxy-2-methyl-2-(E)-butenyl 4-diphosphate + H+ + NADH => H2O + Isopentenyl diphosphate + NAD+ | cytosol | 1.17.1.2 | 552396.3.peg.951 | -
GGTT: geranylgeranyltranstransferase | 2-trans,6-trans,10-trans-geranylgeranyl diphosphate(3-) + Isopentenyl diphosphate => all-trans-Pentaprenyl diphosphate + Diphosphate | cytosol | 2.5.1.81 | 552396.3.peg.1774 | -
PPTT: trans-pentaprenyltranstransferase | Isopentenyl diphosphate + all-trans-Pentaprenyl diphosphate => all-trans-Hexaprenyl diphosphate + Diphosphate | cytosol | 2.5.1.- | 552396.3.peg.1774 | -
HEXTT: trans-hexaprenyltranstransferase | all-trans-Hexaprenyl diphosphate + Isopentenyl diphosphate => all-trans-Heptaprenyl diphosphate + Diphosphate | cytosol | 2.5.1.- | 552396.3.peg.1774 | -
IPDPS2: isopentenyl-diphosphateNAD(P)+ oxidoreductase | 1-hydroxy-2-methyl-2-(E)-butenyl 4-diphosphate + H+ + NADPH => H2O + Isopentenyl diphosphate + NADP+ | cytosol | - | 552396.3.peg.951 | -

Genes: 552396.3.peg.131, 552396.3.peg.951, 552396.3.peg.815, 552396.3.peg.902, 552396.3.peg.1774, 552396.3.peg.948, 552396.3.peg.103, 552396.3.peg.549, 552396.3.peg.660